Purine metabolism in Levilactobacillus brevis
Subsystem of Lactobacillus brevis strain BSO 310 (Tjmoutinho/Lactobacillus), a genome-scale metabolic model of Levilactobacillus brevis. It holds 56 reactions and 36 genes.
The model file names no subsystems; reactions are grouped by the subsystem or pathway that their identifiers have in BiGG, VMH, KEGG or MetaCyc, so a group may be only a fragment of its pathway.

- H2O + ATP -> ADP + Phosphate + H+ in the cytosol. ATP phosphohydrolase (protein-secreting) (EC 3.6.1.15, 3.6.1.3, 3.6.1.5), encoded by 1580__SBML_DOTZSBML_DOT__peg_._1400 or 1580__SBML_DOTZSBML_DOT__peg_._2188.
- H2O + cAMP <-> AMP + H+ in the cytosol. Adenosine 3',5'-phosphate 5'-nucleotidohydrolase (EC 3.1.4.17, 3.1.4.53), encoded by 1580__SBML_DOTZSBML_DOT__peg_._417.
- H2O + Guanosine 3',5'-bis(diphosphate) -> PPi + GDP in the cytosol. guanosine-3',5'-bis(diphosphate) 3'-diphosphohydrolase (EC 3.1.7.2), encoded by 1580__SBML_DOTZSBML_DOT__peg_._2402.
- ATP + AMP + H+ <-> 2 ADP in the cytosol. ATP:AMP phosphotransferase (EC 2.7.4.3), encoded by 1580__SBML_DOTZSBML_DOT__peg_._1163.
- 5-Hydroxy-2-oxo-4-ureido-2,5-dihydro-1H-imidazole-5-carboxylate -> CO2 + (R)-Allantoin in the cytosol. rxn04457, no gene assigned.
- H2O + cGMP <-> H+ + GMP in the cytosol. Guanosine 3',5'-cyclic phosphate 5'-nucleotidohydrolase (EC 3.1.4.17, 3.1.4.35), encoded by 1580__SBML_DOTZSBML_DOT__peg_._417.
- NADPH + 2 H+ + GMP -> NADP + NH3 + IMP in the cytosol. inosine-5'-phosphate:NADP+ oxidoreductase (aminating) (EC 1.6.6.8, 1.7.1.7), encoded by 1580__SBML_DOTZSBML_DOT__peg_._1448.
- GTP + L-Aspartate + IMP -> Phosphate + GDP + 2 H+ + Adenylosuccinate in the cytosol. IMP:L-aspartate ligase (GDP-forming) (EC 6.3.4.4), encoded by 1580__SBML_DOTZSBML_DOT__peg_._1449.
- Adenylosuccinate <-> AMP + Fumarate in the cytosol. N6-(1,2-dicarboxyethyl)AMP AMP-lyase (fumarate-forming) (EC 4.3.2.2), encoded by 1580__SBML_DOTZSBML_DOT__peg_._1450 or 1580__SBML_DOTZSBML_DOT__peg_._1450.
- SAICAR <-> H+ + Fumarate + AICAR in the cytosol. 1-(5'-Phosphoribosyl)-5-amino-4-(N-succinocarboxamide)-imidazole AMP-lyase (EC 4.3.2.2), encoded by 1580__SBML_DOTZSBML_DOT__peg_._1450 or 1580__SBML_DOTZSBML_DOT__peg_._1450.
- H2O + IMP -> Phosphate + Inosine in the cytosol. Inosine 5'-monophosphate phosphohydrolase (EC 3.1.3.5, 3.1.3.99), encoded by 1580__SBML_DOTZSBML_DOT__peg_._1522.
- Phosphate + Inosine <-> HYXN + Ribose 1-phosphate in the cytosol. inosine:phosphate alpha-D-ribosyltransferase (EC 2.4.2.1, 2.4.2.15), encoded by 1580__SBML_DOTZSBML_DOT__peg_._540.
- PRPP + HYXN -> PPi + H+ + IMP in the cytosol. IMP:diphosphate phospho-D-ribosyltransferase (EC 2.4.2.8), encoded by 1580__SBML_DOTZSBML_DOT__peg_._1277.
- H2O + NAD + IMP <-> NADH + H+ + XMP in the cytosol. IMP:NAD+ oxidoreductase (EC 1.1.1.205), encoded by 1580__SBML_DOTZSBML_DOT__peg_._426.
- H2O + XMP -> Phosphate + Xanthosine in the cytosol. Xanthosine 5'-phosphate phosphohydrolase (EC 3.1.3.5), encoded by 1580__SBML_DOTZSBML_DOT__peg_._1522.
- H2O + Xanthosine <-> D-Ribose + XAN in the cytosol. Xanthosine ribohydrolase (EC 3.2.2.1, 3.2.2.8), encoded by 1580__SBML_DOTZSBML_DOT__peg_._1968 or 1580__SBML_DOTZSBML_DOT__peg_._659.
- H2O + Adenosine <-> D-Ribose + Adenine in the cytosol. Adenosine ribohydrolase (EC 3.2.2.1, 3.2.2.7, 3.2.2.8), encoded by 1580__SBML_DOTZSBML_DOT__peg_._1968 or 1580__SBML_DOTZSBML_DOT__peg_._659.
- H2O + Inosine <-> D-Ribose + HYXN in the cytosol. Inosine ribohydrolase (EC 3.2.2.1, 3.2.2.2, 3.2.2.8), encoded by 1580__SBML_DOTZSBML_DOT__peg_._1968 or 1580__SBML_DOTZSBML_DOT__peg_._659.
- H2O + Guanosine <-> D-Ribose + Guanine in the cytosol. Guanosine ribohydrolase (EC 3.2.2.1, 3.2.2.8), encoded by 1580__SBML_DOTZSBML_DOT__peg_._1968 or 1580__SBML_DOTZSBML_DOT__peg_._659.
- Phosphate + Guanosine <-> Guanine + Ribose 1-phosphate in the cytosol. guanosine:phosphate alpha-D-ribosyltransferase (EC 2.4.2.1, 2.4.2.15), encoded by 1580__SBML_DOTZSBML_DOT__peg_._540.
- PRPP + Guanine -> PPi + H+ + GMP in the cytosol. GMP:diphosphate 5-phospho-alpha-D-ribosyltransferase (EC 2.4.2.22, 2.4.2.7, 2.4.2.8), encoded by 1580__SBML_DOTZSBML_DOT__peg_._1277.
- H2O + GMP -> Phosphate + Guanosine in the cytosol. Guanosine 5'-monophosphate phosphohydrolase (EC 3.1.3.5), encoded by 1580__SBML_DOTZSBML_DOT__peg_._1522.
- ATP + H+ + GMP <-> ADP + GDP in the cytosol. ATP:GMP phosphotransferase (EC 2.7.4.8), encoded by 1580__SBML_DOTZSBML_DOT__peg_._1546 or 1580__SBML_DOTZSBML_DOT__peg_._1546.
- Phosphate + Deoxyguanosine <-> Guanine + deoxyribose-1-phosphate in the cytosol. Deoxyguanosine:orthophosphate ribosyltransferase (EC 2.4.2.1, 2.4.2.4), encoded by 1580__SBML_DOTZSBML_DOT__peg_._540.
- H2O + H+ + Guanine -> NH3 + XAN in the cytosol. Guanine aminohydrolase (EC 3.5.4.3), encoded by 1580__SBML_DOTZSBML_DOT__peg_._1264 or 1580__SBML_DOTZSBML_DOT__peg_._2608.
- PRPP + XAN -> PPi + H+ + XMP in the cytosol. XMP:pyrophosphate phosphoribosyltransferase (EC 2.4.2.22, 2.4.2.8), encoded by 1580__SBML_DOTZSBML_DOT__peg_._1277 or 1580__SBML_DOTZSBML_DOT__peg_._577.
- H2O + ATP + L-Glutamine + XMP -> PPi + AMP + L-Glutamate + 3 H+ + GMP in the cytosol. Xanthosine-5'-phosphate:L-glutamine amido-ligase (AMP-forming) (EC 6.3.5.2), no gene assigned.
- Phosphate + Xanthosine <-> XAN + Ribose 1-phosphate in the cytosol. Xanthosine:orthophosphate ribosyltransferase (EC 2.4.2.-, 2.4.2.1), encoded by 1580__SBML_DOTZSBML_DOT__peg_._540.
- Phosphate + Adenosine <-> Adenine + Ribose 1-phosphate in the cytosol. Adenosine:phosphate alpha-D-ribosyltransferase (EC 2.4.2.1), encoded by 1580__SBML_DOTZSBML_DOT__peg_._540.
- PRPP + Adenine -> PPi + AMP + H+ in the cytosol. AMP:diphosphate phospho-D-ribosyltransferase (EC 2.4.2.7, 2.4.2.8), encoded by 1580__SBML_DOTZSBML_DOT__peg_._1665.
- Phosphate + Deoxyadenosine <-> Adenine + deoxyribose-1-phosphate in the cytosol. Deoxyadenosine:orthophosphate ribosyltransferase (EC 2.4.2.1), encoded by 1580__SBML_DOTZSBML_DOT__peg_._540.
- Phosphate + Deoxyinosine <-> HYXN + deoxyribose-1-phosphate in the cytosol. Deoxyinosine:orthophosphate ribosyltransferase (EC 2.4.2.1, 2.4.2.4), encoded by 1580__SBML_DOTZSBML_DOT__peg_._540.
- Phosphate + Urate-3-ribonucleoside <-> Urate + Ribose 1-phosphate in the cytosol. urate-3-ribonucleoside:phosphate D-ribosyltransferase (EC 2.4.2.16), encoded by 1580__SBML_DOTZSBML_DOT__peg_._538.
- ATP + GDP <-> ADP + GTP in the cytosol. ATP:GDP phosphotransferase (EC 2.7.4.6), encoded by 1580__SBML_DOTZSBML_DOT__peg_._1675.
- H2O + AMP -> Phosphate + Adenosine in the cytosol. Adenosine 5'-monophosphate phosphohydrolase (EC 3.1.3.5), encoded by 1580__SBML_DOTZSBML_DOT__peg_._1522.
- ATP + Adenosine <-> ADP + AMP + H+ in the cytosol. ATP:adenosine 5'-phosphotransferase (EC 2.7.1.20, 2.7.1.74), encoded by 1580__SBML_DOTZSBML_DOT__peg_._1267.
- H2O + H+ + Adenosine -> NH3 + Inosine in the cytosol. Adenosine aminohydrolase (EC 3.5.4.4), encoded by 1580__SBML_DOTZSBML_DOT__peg_._2608.
- ATP + IDP <-> ADP + ITP in the cytosol. ATP:IDP phosphotransferase (EC 2.7.4.6), encoded by 1580__SBML_DOTZSBML_DOT__peg_._1675.
- H2O + ADPribose -> AMP + 2 H+ + ribose-5-phosphate in the cytosol. ADPribose ribophosphohydrolase (EC 3.6.1.-, 3.6.1.13, 3.6.1.21), encoded by 1580__SBML_DOTZSBML_DOT__peg_._496.
- H2O + Ureidoglycine <-> NH3 + Ureidoglycolate in the cytosol. Ureidoglycine aminohydrolase (EC 3.5.3.-, 3.5.3.26), encoded by 1580__SBML_DOTZSBML_DOT__peg_._639 or 1580__SBML_DOTZSBML_DOT__peg_._641.
- ADP + trdrd -> H2O + dADP + trdox in the cytosol. 2'-Deoxyadenosine 5'-diphosphate:oxidized-thioredoxin 2'-oxidoreductase (EC 1.17.4.1), encoded by 1580__SBML_DOTZSBML_DOT__peg_._827 and 1580__SBML_DOTZSBML_DOT__peg_._828 and 1580__SBML_DOTZSBML_DOT__peg_._91.
- ATP + H+ + dAMP <-> ADP + dADP in the cytosol. ATP:dAMP phosphotransferase (EC 2.7.4.11, 2.7.4.3), encoded by 1580__SBML_DOTZSBML_DOT__peg_._1163.
- ATP + dADP <-> ADP + dATP in the cytosol. ATP:dADP phosphotransferase (EC 2.7.4.6), encoded by 1580__SBML_DOTZSBML_DOT__peg_._1675.
- ATP + GTP <-> AMP + 2 H+ + Guanosine 5'-triphosphate,3'-diphosphate in the cytosol. ATP:GTP 3'-diphosphotransferase (EC 2.7.6.5), encoded by 1580__SBML_DOTZSBML_DOT__peg_._2402 or (1580__SBML_DOTZSBML_DOT__peg_._2373 or 1580__SBML_DOTZSBML_DOT__peg_._463).
- H2O + 2',3'-Cyclic AMP -> H+ + 3'-AMP in the cytosol. 2',3'-Cyclic AMP 3'-nucleotidohydrolase (EC 3.1.4.16), encoded by 1580__SBML_DOTZSBML_DOT__peg_._1971.
- H2O + 2',3'-Cyclic GMP -> H+ + Gp in the cytosol. 2',3'-Cyclic GMP 3'-nucleotidohydrolase (EC 3.1.4.16), encoded by 1580__SBML_DOTZSBML_DOT__peg_._1971.
- GDP + trdrd -> H2O + dGDP + trdox in the cytosol. 2'-Deoxyguanosine 5'-diphosphate:oxidized-thioredoxin 2'-oxidoreductase (EC 1.17.4.1), encoded by 1580__SBML_DOTZSBML_DOT__peg_._827 and 1580__SBML_DOTZSBML_DOT__peg_._828 and 1580__SBML_DOTZSBML_DOT__peg_._91.
- ATP + H+ + dGMP <-> ADP + dGDP in the cytosol. ATP:(d)GMP phosphotransferase (EC 2.7.4.12, 2.7.4.8), encoded by 1580__SBML_DOTZSBML_DOT__peg_._1546 or 1580__SBML_DOTZSBML_DOT__peg_._1546.
- ATP + dGDP <-> ADP + dGTP in the cytosol. ATP:dGDP phosphotransferase (EC 2.7.4.6), encoded by 1580__SBML_DOTZSBML_DOT__peg_._1675.
- ATP + CO2 + NH3 <-> ADP + 2 H+ + Carbamoylphosphate in the cytosol. ATP:carbamate phosphotransferase (EC 2.7.2.2), encoded by 1580__SBML_DOTZSBML_DOT__peg_._2023 or 1580__SBML_DOTZSBML_DOT__peg_._640.
- H2O + 2 H+ + 5-Ureido-4-imidazole carboxylate <-> CO2 + NH3 + 5-Amino-4-imidazole carboxylate in the cytosol. rxn03323 (EC 3.5.3.-), encoded by 1580__SBML_DOTZSBML_DOT__peg_._639 or 1580__SBML_DOTZSBML_DOT__peg_._641.
- H2O + dGMP -> Phosphate + Deoxyguanosine in the cytosol. 2'-Deoxyguanosine 5'-monophosphate phosphohydrolase (EC 3.1.3.5), encoded by 1580__SBML_DOTZSBML_DOT__peg_._1522.
- ATP + Deoxyguanosine <-> ADP + H+ + dGMP in the cytosol. ATP:deoxyguanosine 5'-phosphotransferase (EC 2.7.1.113), encoded by ((1580__SBML_DOTZSBML_DOT__peg_._1086 or 1580__SBML_DOTZSBML_DOT__peg_._2092 or 1580__SBML_DOTZSBML_DOT__peg_._2536) and (1580__SBML_DOTZSBML_DOT__peg_._1086 or 1580__SBML_DOTZSBML_DOT__peg_._2092 or 1580__SBML_DOTZSBML_DOT__peg_._2536)) or (1580__SBML_DOTZSBML_DOT__peg_._1086 or 1580__SBML_DOTZSBML_DOT__peg_._2092 or 1580__SBML_DOTZSBML_DOT__peg_._2536).
- ATP + Deoxyadenosine <-> ADP + H+ + dAMP in the cytosol. ATP:deoxyadenosine 5'-phosphotransferase (EC 2.7.1.76), encoded by (1580__SBML_DOTZSBML_DOT__peg_._1086 or 1580__SBML_DOTZSBML_DOT__peg_._2092 or 1580__SBML_DOTZSBML_DOT__peg_._2536) and (1580__SBML_DOTZSBML_DOT__peg_._1086 or 1580__SBML_DOTZSBML_DOT__peg_._2092 or 1580__SBML_DOTZSBML_DOT__peg_._2536).
- H2O + dAMP -> Phosphate + Deoxyadenosine in the cytosol. 2'-Deoxyadenosine 5'-monophosphate phosphohydrolase (EC 3.1.3.5), encoded by 1580__SBML_DOTZSBML_DOT__peg_._1522.
- H2O + H+ + Deoxyadenosine -> NH3 + Deoxyinosine in the cytosol. Deoxyadenosine aminohydrolase (EC 3.5.4.4), encoded by 1580__SBML_DOTZSBML_DOT__peg_._2608.